One subsystem of iCN718 strain model 470.2917, a genome-scale metabolic model of Acinetobacter baumannii strain 470.2917: 3 reactions and 4 genes.

reaction | equation | compartment | EC | gene rule | PMID
2 aminoethylphosphonate pyruvate transaminase | 2-Aminoethylphosphonate + Pyruvate <=> Phosphonoacetaldehyde + L-Alanine | cytosol | 2.6.1.37 | ABAYE2318 | -
Phosphonoacetaldehyde hydrolase | Phosphonoacetaldehyde + H2O <=> Acetaldehyde + Phosphate | cytosol | 3.11.1.1 | ABAYE2317 | -
CERMT | 2-Aminoethylphosphonate + N-acylsphingosine <=> CMP C9H12N3O8P + Ceramide 1-phosphate(2-) | cytosol | - | ABAYE1103 or ABAYE3258 | -

Genes: ABAYE2318, ABAYE2317, ABAYE1103, ABAYE3258

Subsystem: Aminophosphonate metabolism